AGORA2 Streptococcus sanguinis VMC66: Sphingolipid metabolism
Organism: Streptococcus sanguinis VMC66
7 reactions and 9 genes.

1. N-Acetyl-D-galactosaminyl-(N-acetylneuraminyl)-D-galactosyl-D-glucosylceramide Hydrolase
   N-Acetyl-D-galactosaminyl-1,4-beta-N-acetylneuraminyl-2,3-alpha-D- galactosyl-1,4-beta-D-glucosylceramide + Water <-> N-acetylneuraminate + GA2  (cytosol)
   Genes: HMPREF9398_RS01235 or HMPREF9398_RS04715

2. (N-Acetylneuraminyl)-D-galactosyl-D-glucosylceramide hydrolase
   beta-D-Galactosyl-1,4-beta-D-glucosylceramide + N-acetylneuraminate <-> alpha-N-acetylneuraminosyl-(2->3)-beta-D-galactosyl-(1->4)-beta-D-glucosylceramide(1-) + Water  (cytosol)
   Genes: HMPREF9398_RS04715 or HMPREF9398_RS01235

3. beta-D-Galactosyl-1,4-beta-D-glucosylceramide galactohydrolase
   beta-D-Galactosyl-1,4-beta-D-glucosylceramide + Water <-> D-Galactose + D-glucosyl-N-acylsphingosine  (cytosol)
   Genes: WP_032914040.1 or HMPREF9398_RS00765 or WP_002896669.1 or HMPREF9398_RS08150

4. beta-D-Galactosyl-1,4-beta-D-glucosylceramide galactohydrolase
   beta-D-Galactosyl-1,4-beta-D-glucosylceramide + Water <-> beta D-Galactose + D-glucosyl-N-acylsphingosine  (cytosol)
   Genes: HMPREF9398_RS08150 or WP_002896669.1 or HMPREF9398_RS00765 or WP_032914040.1

5. Sphingomyelin Phosphodiesterase, EC 3.1.4.12
   Water + sphingomyelin betaine -> choline phosphate(1-) + N-acylsphingosine + proton  (cytosol)
   Genes: HMPREF9398_RS00645 or WP_002896704.1

6. Ceramide Glucosyltransferase, EC 2.4.1.80
   N-acylsphingosine + UDPglucose -> D-glucosyl-N-acylsphingosine + proton + UDP  (cytosol)
   Genes: WP_002895290.1

7. Sialidase, Cytosol (Neu2)
   N-acetylneuraminosyl-D-galactosyl-N-acetyl-D-galactosaminyl-(N-acetylneuraminosyl)-D-galactosyl-D-glucosylceramide dianion + Water -> N-acetylneuraminate + ganglioside GM1  (cytosol)
   Genes: HMPREF9398_RS01235 or HMPREF9398_RS04715